Pathway: Taurine and hypotaurine metabolism - Staphylococcus aureus subsp. aureus SA268 (CA-MRSA)
KEGG pathway saug00430
Organism: Staphylococcus aureus subsp. aureus SA268 (CA-MRSA) (Prokaryotes > Bacteria > Bacilli > Staphylococcus)
Derived from the reference map by orthology, which does not show that the pathway is active here.
Class: Metabolism > Metabolism of other amino acids

## Phosphate acetyltransferase-acetate kinase pathway, acetyl-CoA => acetate (module M00579, complete in this genome)
Step 1: Acetyl-CoA <=> Acetyl phosphate. Acetyl-CoA + Orthophosphate <=> CoA + Acetyl phosphate (R00230, EC 2.3.1.8). Catalysed by phosphate acetyltransferase: pta (SA268_0542).
Step 2: Acetyl phosphate <=> Acetate. ATP + Acetate <=> ADP + Acetyl phosphate (R00315, EC 2.7.2.1). Catalysed by acetate kinase: ackA (SA268_1659).

## Further reactions
L-Glutamate => 2-Oxoglutarate. L-Glutamate + NAD+ + H2O <=> 2-Oxoglutarate + Ammonia + NADH + H+ (R00243, EC 1.4.1.2). Catalysed by glutamate dehydrogenase: SA268_0840.
Taurine => 5-L-Glutamyl-taurine. (5-L-Glutamyl)-peptide + Taurine <=> Peptide + 5-L-Glutamyl-taurine (R01687, EC 2.3.2.2). Catalysed by gamma-glutamyltranspeptidase / glutathione hydrolase: SA268_0179.
L-Alanine <=> Pyruvate. L-Alanine + NAD+ + H2O <=> Pyruvate + Ammonia + NADH + H+ (R00396, EC 1.4.1.1). Catalysed by alanine dehydrogenase: ald2 (SA268_1333), ald1 (SA268_1657).

## Modules complete in this genome
Phosphate acetyltransferase-acetate kinase pathway, acetyl-CoA => acetate (M00579)
